Metabolic pathways - Maridesulfovibrio hydrothermalis (part 4 of 6)
KEGG pathway dhy01100
Organism: Maridesulfovibrio hydrothermalis (Prokaryotes > Bacteria > Thermodesulfobacteriota > Maridesulfovibrio)
Projected from a reference pathway through KEGG orthologs, so not all of it need apply to this organism.
Only part of this genome's gene assignments is listed here.

Pantothenate biosynthesis, valine/L-aspartate => pantothenate (module M00119, partly present):
1. L-Valine <=> 3-Methyl-2-oxobutanoic acid. Reaction R01214 (DESAM_21933, ilvE), as in step 5 of module M00019.
2. 3-Methyl-2-oxobutanoic acid <=> 2-Dehydropantoate. 5,10-Methylenetetrahydrofolate + 3-Methyl-2-oxobutanoic acid + H2O <=> Tetrahydrofolate + 2-Dehydropantoate (R01226, EC 2.1.2.11). Catalysed by 3-methyl-2-oxobutanoate hydroxymethyltransferase: panB (DESAM_20603).
3. 2-Dehydropantoate <=> (R)-Pantoate. Reaction R02472.
4. New starting compound: L-Aspartate <=> beta-Alanine. L-Aspartate <=> beta-Alanine + CO2 (R00489, EC 4.1.1.11, 4.1.1.15). Catalysed by aspartate 1-decarboxylase: panD (DESAM_21986); glutamate decarboxylase: GAD (DESAM_22313).
5. (R)-Pantoate + beta-Alanine <=> Pantothenate. ATP + (R)-Pantoate + beta-Alanine <=> AMP + Diphosphate + Pantothenate (R02473, EC 6.3.2.1). Catalysed by pantoate--beta-alanine ligase: panC (DESAM_22897).

Fatty acid biosynthesis, initiation (module M00082, partly present):
1. Acetyl-CoA <=> Malonyl-CoA. ATP + Acetyl-CoA + HCO3- <=> ADP + Orthophosphate + Malonyl-CoA (R00742, EC 6.4.1.2). Catalysed by acetyl-CoA carboxylase carboxyl transferase subunit alpha: accD (DESAM_10178), DESAM_22526.
2. Malonyl-CoA <=> Malonyl-[acyl-carrier protein]. Malonyl-CoA + Acyl-carrier protein <=> CoA + Malonyl-[acyl-carrier protein] (R01626, EC 2.3.1.39). Catalysed by [acyl-carrier-protein] S-malonyltransferase: fabD (DESAM_20873).
3. From the substrate of step 1: Acetyl-CoA <=> Acetyl-[acyl-carrier protein]. Reaction R01624.
4. Acetyl-[acyl-carrier protein] + Malonyl-[acyl-carrier protein] <=> Acetoacetyl-[acp]. Reaction R04355 (fabB, fabF, DESAM_21137, FabF), as in step 1 of module M00083.
- Alternative to steps 3-4: Acetyl-CoA + Malonyl-[acyl-carrier protein] <=> Acetoacetyl-[acp]. Acetyl-CoA + Malonyl-[acyl-carrier protein] <=> Acetoacetyl-[acp] + CoA + CO2 (R10707, EC 2.3.1.180). Catalysed by 3-oxoacyl-[acyl-carrier-protein] synthase III: DESAM_20016, fabH (DESAM_20241), fabH (DESAM_20902).

Dissimilatory sulfate reduction, sulfate => H2S (module M00596, partly present):
1. Sulfate <=> Adenylyl sulfate. ATP + Sulfate <=> Diphosphate + Adenylyl sulfate (R00529, EC 2.7.7.4). Catalysed by sulfate adenylyltransferase: sat (DESAM_20547).
2. Adenylyl sulfate <=> Sulfite. AMP + Sulfite + FAD <=> Adenylyl sulfate + FADH2 (R08553, EC 1.8.99.2). Catalysed by adenylylsulfate reductase, subunit A: aprA (DESAM_20543); adenylylsulfate reductase, subunit B: DESAM_20544.
3. Sulfite <=> Protein-trisulfide. Protein-trisulfide + NAD+ + 3 H2O <=> Protein dithiol + Sulfite + NADH + H+ (R00861, EC 1.8.1.22). Catalysed by dissimilatory sulfite reductase alpha subunit: dsvA (DESAM_20117); dissimilatory sulfite reductase beta subunit: dsvB (DESAM_20116).
4. Protein-trisulfide <=> Hydrogen sulfide. Hydrogen sulfide + Protein dithiol + 2 p-Benzoquinone <=> Protein-trisulfide + 2 Hydroquinone (R13227, EC 1.8.5.10). Catalysed by [DsrC]-trisulfide reductase subunit M: hmeC (DESAM_20517); [DsrC]-trisulfide reductase subunit K: hmeD (DESAM_20518); [DsrC]-trisulfide reductase subunit J: hmeE (DESAM_20519); [DsrC]-trisulfide reductase subunit O: hmeA (DESAM_20520).

Proline metabolism (module M00972, partly present):
1. L-Ornithine <=> L-Glutamate 5-semialdehyde. L-Ornithine + 2-Oxoglutarate <=> L-Glutamate 5-semialdehyde + L-Glutamate (R00667, EC 2.6.1.13). Catalysed by ornithine--oxo-acid transaminase: ygjG (DESAM_10200), rocD (DESAM_20321).
2. L-Glutamate 5-semialdehyde <=> (S)-1-Pyrroline-5-carboxylate. L-Glutamate 5-semialdehyde <=> (S)-1-Pyrroline-5-carboxylate + H2O (R03314). Non-enzymatic.
3. (S)-1-Pyrroline-5-carboxylate <=> L-Proline. L-Proline + NAD+ <=> (S)-1-Pyrroline-5-carboxylate + NADH + H+ (R01248, EC 1.5.1.2). Catalysed by pyrroline-5-carboxylate reductase: DESAM_22030. Alternatively: Reaction R01251 (DESAM_22030), as in step 4 of module M00015.
4. L-Proline <=> (S)-1-Pyrroline-5-carboxylate. Reaction R01253 (DESAM_22946), as in step 1 of module M00970.

Adenine ribonucleotide degradation, AMP => Urate (module M00958, partly present):
1. AMP <=> IMP. Reaction R00181.
2. IMP <=> Inosine. IMP + H2O <=> Inosine + Orthophosphate (R01126, EC 3.1.3.5). Catalysed by 5'/3'-nucleotidase: surE (DESAM_22358); 5'-nucleotidase / UDP-sugar diphosphatase: DESAM_22075.
3. From the substrate of step 1: AMP <=> Adenosine. AMP + H2O <=> Adenosine + Orthophosphate (R00183, EC 3.1.3.5). Catalysed by 5'/3'-nucleotidase: surE; 5'-nucleotidase / UDP-sugar diphosphatase: DESAM_22075.
4. Adenosine <=> Inosine. Adenosine + H2O <=> Inosine + Ammonia (R01560, EC 3.5.4.4). Catalysed by adenosine deaminase: DESAM_21296; purine-nucleoside/S-methyl-5'-thioadenosine phosphorylase / adenosine deaminase: DESAM_20838.
5. Inosine <=> Hypoxanthine. Inosine + Orthophosphate <=> Hypoxanthine + alpha-D-Ribose 1-phosphate (R01863, EC 2.4.2.1). Catalysed by purine-nucleoside phosphorylase: punA (DESAM_10173); purine-nucleoside/S-methyl-5'-thioadenosine phosphorylase / adenosine deaminase: DESAM_20838.
6. Hypoxanthine <=> Xanthine. Reaction R01768 or R01769.
7. Xanthine <=> Urate. Reaction R02103 or R02107.

UDP-ManNAc3NAcA biosynthesis, UDP-GlcNAc => UDP-ManNAc3NAcA (module M01035, partly present):
1. UDP-N-acetyl-alpha-D-glucosamine <=> UDP-N-acetyl-2-amino-2-deoxy-D-glucuronate. UDP-N-acetyl-alpha-D-glucosamine + 2 NAD+ + H2O <=> UDP-N-acetyl-2-amino-2-deoxy-D-glucuronate + 2 NADH + 2 H+ (R00421, EC 1.1.1.136). Catalysed by UDP-N-acetyl-D-glucosamine/UDP-N-acetyl-D-galactosamine dehydrogenase: capL (DESAM_20139).
2. UDP-N-acetyl-2-amino-2-deoxy-D-glucuronate <=> UDP-2-acetamido-2-deoxy-alpha-D-ribo-hex-3-uluronate. Reaction R10140.
3. UDP-2-acetamido-2-deoxy-alpha-D-ribo-hex-3-uluronate <=> UDP-2-acetamido-3-amino-2,3-dideoxy-alpha-D-glucuronate. UDP-2-acetamido-2-deoxy-alpha-D-ribo-hex-3-uluronate + L-Glutamate <=> UDP-2-acetamido-3-amino-2,3-dideoxy-alpha-D-glucuronate + 2-Oxoglutarate (R10141, EC 2.6.1.98). Catalysed by UDP-2-acetamido-2-deoxy-ribo-hexuluronate aminotransferase: degT (DESAM_20955).
4. UDP-2-acetamido-3-amino-2,3-dideoxy-alpha-D-glucuronate <=> UDP-2,3-diacetamido-2,3-dideoxy-alpha-D-glucuronate. Acetyl-CoA + UDP-2-acetamido-3-amino-2,3-dideoxy-alpha-D-glucuronate <=> CoA + UDP-2,3-diacetamido-2,3-dideoxy-alpha-D-glucuronate (R10100, EC 2.3.1.201). Catalysed by UDP-2-acetamido-3-amino-2,3-dideoxy-glucuronate N-acetyltransferase: DESAM_20918, DESAM_20954.
5. UDP-2,3-diacetamido-2,3-dideoxy-alpha-D-glucuronate <=> UDP-2,3-diacetamido-2,3-dideoxy-alpha-D-mannuronate (R09600, EC 5.1.3.23). Catalysed by UDP-GlcNAc3NAcA epimerase: DESAM_20348.

Phenylalanine biosynthesis, chorismate => phenylpyruvate => phenylalanine (module M00024, partly present):
1. Chorismate <=> Prephenate (R01715, EC 5.4.99.5). Catalysed by chorismate mutase: DESAM_20096; chorismate mutase / prephenate dehydratase: pheA (DESAM_21550).
2. Prephenate <=> Phenylpyruvate. Prephenate <=> Phenylpyruvate + H2O + CO2 (R01373, EC 4.2.1.51). Catalysed by chorismate mutase / prephenate dehydratase: pheA.
3. Phenylpyruvate <=> L-Phenylalanine. L-Phenylalanine + 2-Oxoglutarate <=> Phenylpyruvate + L-Glutamate (R00694, EC 2.6.1.1, 2.6.1.9). Catalysed by aspartate aminotransferase: DESAM_20796; histidinol-phosphate aminotransferase: hisC, DESAM_23147; aspartate aminotransferase: DESAM_21103.

Tyrosine biosynthesis, chorismate => HPP => tyrosine (module M00025, partly present):
1. Chorismate <=> Prephenate. Reaction R01715 (DESAM_20096, pheA), as in step 1 of module M00024.
2. Prephenate <=> 3-(4-Hydroxyphenyl)pyruvate. Prephenate + NAD+ <=> 3-(4-Hydroxyphenyl)pyruvate + CO2 + NADH + H+ (R01728, EC 1.3.1.12). Catalysed by prephenate dehydrogenase: DESAM_21552.
3. 3-(4-Hydroxyphenyl)pyruvate <=> L-Tyrosine. L-Tyrosine + 2-Oxoglutarate <=> 3-(4-Hydroxyphenyl)pyruvate + L-Glutamate (R00734, EC 2.6.1.1, 2.6.1.9). Catalysed by aspartate aminotransferase: DESAM_20796; histidinol-phosphate aminotransferase: hisC, DESAM_23147; aspartate aminotransferase: DESAM_21103.

GABA (gamma-Aminobutyrate) shunt (module M00027, partly present):
1. L-Glutamate <=> 4-Aminobutanoate. L-Glutamate <=> 4-Aminobutanoate + CO2 (R00261, EC 4.1.1.15). Catalysed by glutamate decarboxylase: GAD.
2. 4-Aminobutanoate <=> Succinate semialdehyde. Reaction R01648 or R10178.
3. Succinate semialdehyde <=> Succinate. Succinate semialdehyde + NAD+ + H2O <=> Succinate + NADH + H+ (R00713, EC 1.2.1.16). Catalysed by succinate-semialdehyde dehydrogenase / glutarate-semialdehyde dehydrogenase: gabD (DESAM_20741). Alternatively: Succinate semialdehyde + NADP+ + H2O <=> Succinate + NADPH + H+ (R00714, EC 1.2.1.16, 1.2.1.79). Catalysed by succinate-semialdehyde dehydrogenase / glutarate-semialdehyde dehydrogenase: gabD.

C1-unit interconversion, prokaryotes (module M00140, partly present):
1. Tetrahydrofolate <=> 5,10-Methylenetetrahydrofolate. 5,10-Methylenetetrahydrofolate + Glycine + H2O <=> Tetrahydrofolate + L-Serine (R00945, EC 2.1.2.1). Catalysed by glycine hydroxymethyltransferase: glyA (DESAM_20245), glyA (DESAM_22644).
2. 5,10-Methylenetetrahydrofolate <=> 5,10-Methenyltetrahydrofolate. 5,10-Methylenetetrahydrofolate + NADP+ <=> 5,10-Methenyltetrahydrofolate + NADPH (R01220, EC 1.5.1.5). Catalysed by methylenetetrahydrofolate dehydrogenase (NADP+) / methenyltetrahydrofolate cyclohydrolase: folD (DESAM_21092).
3. 5,10-Methenyltetrahydrofolate <=> 10-Formyltetrahydrofolate. 5,10-Methenyltetrahydrofolate + H2O <=> 10-Formyltetrahydrofolate + H+ (R01655, EC 3.5.4.9). Catalysed by methylenetetrahydrofolate dehydrogenase (NADP+) / methenyltetrahydrofolate cyclohydrolase: folD.
4. 10-Formyltetrahydrofolate <=> Tetrahydrofolate. Reaction R00943.

Assimilatory sulfate reduction, sulfate => H2S (module M00176, partly present):
1. Sulfate <=> Adenylyl sulfate. Reaction R00529 (sat), as in step 1 of module M00596.
2. Adenylyl sulfate <=> 3'-Phosphoadenylyl sulfate. ATP + Adenylyl sulfate <=> ADP + 3'-Phosphoadenylyl sulfate (R00509, EC 2.7.1.25). Catalysed by adenylylsulfate kinase: DESAM_22620.
3. 3'-Phosphoadenylyl sulfate <=> Sulfite. Thioredoxin + 3'-Phosphoadenylyl sulfate <=> Thioredoxin disulfide + Sulfite + Adenosine 3',5'-bisphosphate (R02021, EC 1.8.4.8). Catalysed by phosphoadenosine phosphosulfate reductase: DESAM_20168.
4. Sulfite <=> Hydrogen sulfide. Reaction R00858 or R00859.

Isoleucine biosynthesis, pyruvate => 2-oxobutanoate (module M00535, partly present):
1. Pyruvate <=> (R)-2-Methylmalate. Reaction R07399.
2. (R)-2-Methylmalate <=> 2-Methylmaleate. (R)-2-Methylmalate <=> 2-Methylmaleate + H2O (R03896, EC 4.2.1.35). Catalysed by 3-isopropylmalate/(R)-2-methylmalate dehydratase large subunit: leuC; 3-isopropylmalate/(R)-2-methylmalate dehydratase small subunit: leuD.
3. 2-Methylmaleate <=> D-erythro-3-Methylmalate. 2-Methylmaleate + H2O <=> D-erythro-3-Methylmalate (R03898, EC 4.2.1.35). Catalysed by 3-isopropylmalate/(R)-2-methylmalate dehydratase large subunit: leuC; 3-isopropylmalate/(R)-2-methylmalate dehydratase small subunit: leuD.
4. D-erythro-3-Methylmalate <=> 2-Oxobutanoate. 2-Oxobutanoate + CO2 + NADH + H+ <=> D-erythro-3-Methylmalate + NAD+ (R00994, EC 1.1.1.85). Catalysed by 3-isopropylmalate dehydrogenase: leuB.

Trehalose biosynthesis, D-glucose-1P => trehalose (module M00565, partly present):
1. D-Glucose 1-phosphate <=> ADP-glucose. Reaction R00948.
2. ADP-glucose <=> Amylose. ADP-glucose + Amylose <=> ADP + Amylose (R02421, EC 2.4.1.21). Catalysed by starch synthase: glgA (DESAM_21648).
3. Amylose <=> Starch (R02110, EC 2.4.1.18). Catalysed by 1,4-alpha-glucan branching enzyme: glgB (DESAM_21650).
4. Starch <=> Maltodextrin. Reaction R11261.
5. Maltodextrin <=> 1-alpha-D-[(1->4)-alpha-D-Glucosyl](n-1)-alpha-D-glucopyranoside. Reaction R01824.
6. 1-alpha-D-[(1->4)-alpha-D-Glucosyl](n-1)-alpha-D-glucopyranoside <=> alpha,alpha-Trehalose. 1-alpha-D-[(1->4)-alpha-D-Glucosyl](n-1)-alpha-D-glucopyranoside + H2O <=> alpha,alpha-Trehalose + Maltodextrin (R11256, EC 3.2.1.141). Catalysed by maltooligosyltrehalose trehalohydrolase: DESAM_23077.

Cysteine biosynthesis, methionine => cysteine (module M00609, partly present):
1. L-Methionine <=> S-Adenosyl-L-methionine. Orthophosphate + Diphosphate + S-Adenosyl-L-methionine <=> ATP + L-Methionine + H2O (R00177, EC 2.5.1.6). Catalysed by S-adenosylmethionine synthetase: metK (DESAM_22898).
2. S-Adenosyl-L-methionine <=> S-Adenosyl-L-homocysteine. Reaction R10404.
3. S-Adenosyl-L-homocysteine <=> S-Ribosyl-L-homocysteine. S-Adenosyl-L-homocysteine + H2O <=> S-Ribosyl-L-homocysteine + Adenine (R00194, EC 3.2.2.9). Catalysed by adenosylhomocysteine nucleosidase: DESAM_10205, mtnN (DESAM_20805).
4. S-Ribosyl-L-homocysteine <=> L-Homocysteine. S-Ribosyl-L-homocysteine <=> (S)-4,5-Dihydroxypentane-2,3-dione + L-Homocysteine (R01291, EC 4.4.1.21). Catalysed by S-ribosylhomocysteine lyase: luxS (DESAM_20804).
5. L-Homocysteine <=> L-Cystathionine. Reaction R10305.
6. L-Cystathionine <=> L-Cysteine. Reaction R01001.

Thiamine salvage pathway, HMP/HET => TMP (module M00899, partly present):
1. 5-(2-Hydroxyethyl)-4-methylthiazole <=> 4-Methyl-5-(2-phosphooxyethyl)thiazole. Reaction R04448.
2. New starting compound: 4-Amino-5-hydroxymethyl-2-methylpyrimidine <=> 4-Amino-2-methyl-5-(phosphooxymethyl)pyrimidine. ATP + 4-Amino-5-hydroxymethyl-2-methylpyrimidine <=> ADP + 4-Amino-2-methyl-5-(phosphooxymethyl)pyrimidine (R03471, EC 2.7.1.49). Catalysed by hydroxymethylpyrimidine kinase / phosphomethylpyrimidine kinase / thiamine-phosphate diphosphorylase: DESAM_22422.
3. 4-Amino-2-methyl-5-(phosphooxymethyl)pyrimidine <=> 4-Amino-5-hydroxymethyl-2-methylpyrimidine diphosphate. Reaction R04509 (DESAM_22422), as in step 7 of module M00127.
4. 4-Amino-5-hydroxymethyl-2-methylpyrimidine diphosphate + 4-Methyl-5-(2-phosphooxyethyl)thiazole <=> Thiamin monophosphate. 4-Amino-5-hydroxymethyl-2-methylpyrimidine diphosphate + 4-Methyl-5-(2-phosphooxyethyl)thiazole <=> Diphosphate + Thiamin monophosphate (R03223, EC 2.5.1.3). Catalysed by thiamine-phosphate pyrophosphorylase: thiE; hydroxymethylpyrimidine kinase / phosphomethylpyrimidine kinase / thiamine-phosphate diphosphorylase: DESAM_22422.

Acylglycerol degradation (module M00098, partly present):
1. Triacylglycerol <=> 1,2-Diacyl-sn-glycerol. Triacylglycerol + H2O <=> 1,2-Diacyl-sn-glycerol + Fatty acid (R02250, EC 3.1.1.3). Catalysed by triacylglycerol lipase: DESAM_20329.
2. 1,2-Diacyl-sn-glycerol <=> 1-Acylglycerol. 1,2-Diacyl-sn-glycerol + H2O <=> 1-Acylglycerol + Fatty acid (R02687, EC 3.1.1.3). Catalysed by triacylglycerol lipase: DESAM_20329.
3. 1-Acylglycerol <=> Glycerol. Reaction R01351.

Glycogen degradation, glycogen => glucose-6P (module M00855, partly present):
1. Starch <=> D-Glucose 1-phosphate. Starch + Orthophosphate <=> Amylose + D-Glucose 1-phosphate (R02111, EC 2.4.1.1). Catalysed by glycogen phosphorylase: glgP (DESAM_20409), glgP (DESAM_22043), glgP (DESAM_23096); 4-alpha-glucanotransferase: malQ (DESAM_23078).
2. D-Glucose 1-phosphate <=> D-Glucose 6-phosphate (R08639, EC 5.4.2.2). Catalysed by phosphoglucomutase: pgm; phosphomannomutase / phosphoglucomutase: algC.

Guanine ribonucleotide degradation, GMP => Urate (module M00959, partly present):
1. GMP <=> Guanosine. GMP + H2O <=> Guanosine + Orthophosphate (R01227, EC 3.1.3.5). Catalysed by 5'/3'-nucleotidase: surE; 5'-nucleotidase / UDP-sugar diphosphatase: DESAM_22075.
2. Guanosine <=> Guanine. Guanosine + Orthophosphate <=> Guanine + alpha-D-Ribose 1-phosphate (R02147, EC 2.4.2.1). Catalysed by purine-nucleoside phosphorylase: punA; purine-nucleoside/S-methyl-5'-thioadenosine phosphorylase / adenosine deaminase: DESAM_20838.
3. Guanine <=> Xanthine. Reaction R01676.
4. Xanthine <=> Urate. Reaction R02103 or R02107.

GDP-DDmanHep biosynthesis, sedoheptulose-7P => GDP-DDmanHep (module M01028, partly present):
1. Sedoheptulose 7-phosphate <=> D-glycero-alpha-D-manno-Heptose 7-phosphate (R09769, EC 5.3.1.28). Catalysed by D-sedoheptulose 7-phosphate isomerase: DESAM_21168, gmhA.
2. D-glycero-alpha-D-manno-Heptose 7-phosphate <=> D-glycero-alpha-D-manno-Heptose 1,7-bisphosphate. Reaction R09770.
3. D-glycero-alpha-D-manno-Heptose 1,7-bisphosphate <=> D-glycero-alpha-D-manno-Heptose 1-phosphate. D-glycero-alpha-D-manno-Heptose 1,7-bisphosphate + H2O <=> D-glycero-alpha-D-manno-Heptose 1-phosphate + Orthophosphate (R09771, EC 3.1.3.83). Catalysed by D-glycero-D-manno-heptose 1,7-bisphosphate phosphatase: DESAM_21652.
4. D-glycero-alpha-D-manno-Heptose 1-phosphate <=> GDP-D-glycero-alpha-D-manno-heptose. Reaction R09772.

Further reactions:
- 4-Hydroxy-2-oxopentanoate <=> Pyruvate + Acetaldehyde. Acetaldehyde + Pyruvate <=> 4-Hydroxy-2-oxopentanoate (R00750, EC 4.1.3.39). Catalysed by 4-hydroxy 2-oxovalerate aldolase: DESAM_20935.
- Acetaldehyde <=> Acetyl-CoA. Acetaldehyde + CoA + NAD+ <=> Acetyl-CoA + NADH + H+ (R00228, EC 1.2.1.10). Catalysed by acetaldehyde dehydrogenase (acetylating): DESAM_21357.
- Pyruvate <=> Phosphoenolpyruvate. ATP + Pyruvate + H2O <=> AMP + Phosphoenolpyruvate + Orthophosphate (R00199, EC 2.7.9.2). Catalysed by pyruvate, water dikinase: DESAM_21448, DESAM_21850, DESAM_22210, DESAM_22851.
- Pyruvate <=> Oxaloacetate. ATP + Pyruvate + HCO3- <=> ADP + Orthophosphate + Oxaloacetate (R00344, EC 6.4.1.1). Catalysed by pyruvate carboxylase subunit B: DESAM_20125.
- 2-Oxoglutarate <=> L-Glutamate. L-Glutamate + NADP+ + H2O <=> 2-Oxoglutarate + Ammonia + NADPH + H+ (R00248, EC 1.4.1.13, 1.4.1.4). Catalysed by glutamate dehydrogenase (NADP+): gdhA (DESAM_10074); glutamate synthase (NADPH) large chain: DESAM_21204; glutamate synthase (NADPH) small chain: DESAM_21035.
- 5'-Methylthioadenosine <=> 5-Methylthio-D-ribose. 5'-Methylthioadenosine + H2O <=> Adenine + 5-Methylthio-D-ribose (R01401, EC 3.2.2.9). Catalysed by adenosylhomocysteine nucleosidase: DESAM_10205, mtnN.
- 5'-Methylthioadenosine <=> S-Methyl-5-thio-D-ribose 1-phosphate. 5'-Methylthioadenosine + Orthophosphate <=> Adenine + S-Methyl-5-thio-D-ribose 1-phosphate (R01402, EC 2.4.2.28). Catalysed by 5'-methylthioadenosine phosphorylase: mtap (DESAM_22013); purine-nucleoside/S-methyl-5'-thioadenosine phosphorylase / adenosine deaminase: DESAM_20838.
- S-Methyl-5-thio-D-ribose 1-phosphate <=> S-Methyl-5-thio-D-ribulose 1-phosphate (R04420, EC 5.3.1.23). Catalysed by methylthioribose-1-phosphate isomerase: mtnA (DESAM_21722).
- trans-Anhydromevalonate 5-phosphate <=> Isopentenyl phosphate. trans-Anhydromevalonate 5-phosphate <=> Isopentenyl phosphate + CO2 (R12895, EC 4.1.1.126). Catalysed by flavin prenyltransferase: DESAM_22234.
- 5-Oxopentanoate <=> Glutarate. 5-Oxopentanoate + NAD+ + H2O <=> Glutarate + NADH + H+ (R02401, EC 1.2.1.20). Catalysed by succinate-semialdehyde dehydrogenase / glutarate-semialdehyde dehydrogenase: gabD.
- (S)-2-Hydroxyglutarate <=> 2-Oxoglutarate. (S)-2-Hydroxyglutarate + Quinone <=> 2-Oxoglutarate + Hydroquinone (R12217, EC 1.1.5.13). Catalysed by (S)-2-hydroxyglutarate dehydrogenase: DESAM_21802.
- L-2-Aminoadipate <=> 2-Oxoadipate. L-2-Aminoadipate + 2-Oxoglutarate <=> 2-Oxoadipate + L-Glutamate (R01939, EC 2.6.1.39). Catalysed by 2-aminoadipate transaminase: lysN (DESAM_21617).
- Hydroxypyruvate <=> D-Glycerate. D-Glycerate + NAD+ <=> Hydroxypyruvate + NADH + H+ (R01388, EC 1.1.1.29). Catalysed by glycerate dehydrogenase: DESAM_22725.
- D-Glycerate <=> 2-Phospho-D-glycerate. D-Glycerate + ATP <=> 2-Phospho-D-glycerate + ADP (R08572, EC 2.7.1.165). Catalysed by glycerate 2-kinase: Glyctk (DESAM_20689).
- alpha-D-Glucose 6-phosphate <=> beta-D-Glucose 6-phosphate (R02739, EC 5.3.1.9). Catalysed by glucose-6-phosphate isomerase: DESAM_20797.
- L-Glutamate <=> L-Glutamyl-tRNA(Glu). tRNA(Glu) + L-Glutamate + ATP <=> L-Glutamyl-tRNA(Glu) + Diphosphate + AMP (R05578, EC 6.1.1.17). Catalysed by glutamyl-tRNA synthetase: gltX (DESAM_20230).
- D-Ribulose 1,5-bisphosphate <=> 2-Phosphoglycolate + 3-Phospho-D-glycerate. D-Ribulose 1,5-bisphosphate + Oxygen <=> 3-Phospho-D-glycerate + 2-Phosphoglycolate (R03140, EC 4.1.1.39). Catalysed by ribulose-bisphosphate carboxylase large chain: cbbM.
- 2-Phosphoglycolate <=> Glycolate. 2-Phosphoglycolate + H2O <=> Glycolate + Orthophosphate (R01334, EC 3.1.3.18). Catalysed by phosphoglycolate phosphatase: DESAM_22543.
- Glycolate + Oxygen <=> Glyoxylate + Hydrogen peroxide (R00475, EC 1.1.3.15). Catalysed by glycolate dehydrogenase FAD-linked subunit: glcD (DESAM_20492), glcD (DESAM_22667); glycolate dehydrogenase iron-sulfur subunit: DESAM_20491, DESAM_22666.
- Glyoxylate + L-Glutamate <=> 2-Oxoglutarate + Glycine. Glycine + 2-Oxoglutarate <=> Glyoxylate + L-Glutamate (R00372, EC 2.6.1.-). Catalysed by 2-aminoadipate transaminase: lysN.
- Glyoxylate <=> Glycine. L-Alanine + Glyoxylate <=> Pyruvate + Glycine (R00369, EC 2.6.1.-). Catalysed by 2-aminoadipate transaminase: lysN.
- D-Ribulose 1-phosphate <=> Glycerone phosphate. D-Ribulose 1-phosphate <=> Glycerone phosphate + Glycolaldehyde (R12696, EC 4.1.2.17). Catalysed by L-fuculose-phosphate aldolase: fucA (DESAM_21394).
- Demethylmenaquinol <=> Menaquinol. Demethylmenaquinol + S-Adenosyl-L-methionine <=> Menaquinol + S-Adenosyl-L-homocysteine (R09736, EC 2.1.1.163). Catalysed by demethylmenaquinone methyltransferase / 2-methoxy-6-polyprenyl-1,4-benzoquinol methylase: DESAM_20141.
- 4-Hydroxybenzoate + all-trans-Polyprenyl diphosphate <=> 4-Hydroxy-3-polyprenylbenzoate. all-trans-Polyprenyl diphosphate + 4-Hydroxybenzoate <=> 4-Hydroxy-3-polyprenylbenzoate + Diphosphate (R05000, EC 2.5.1.39). Catalysed by 4-hydroxybenzoate polyprenyltransferase: DESAM_21074.
- 4-Hydroxy-3-polyprenylbenzoate <=> 2-Polyprenylphenol. 2-Polyprenylphenol + CO2 <=> 4-Hydroxy-3-polyprenylbenzoate (R04985, EC 4.1.1.98). Catalysed by 4-hydroxy-3-polyprenylbenzoate decarboxylase: DESAM_21955; flavin prenyltransferase: DESAM_22234.
- 2-Methoxy-6-all-trans-polyprenyl-1,4-benzoquinol <=> 5-Methoxy-2-methyl-3-(all-trans-polyprenyl)benzene-1,4-diol. S-Adenosyl-L-methionine + 2-Methoxy-6-all-trans-polyprenyl-1,4-benzoquinol <=> S-Adenosyl-L-homocysteine + 5-Methoxy-2-methyl-3-(all-trans-polyprenyl)benzene-1,4-diol (R09737, EC 2.1.1.201). Catalysed by demethylmenaquinone methyltransferase / 2-methoxy-6-polyprenyl-1,4-benzoquinol methylase: DESAM_20141.
- Phenylacetic acid <=> Phenylacetyl-CoA. ATP + Phenylacetic acid + CoA <=> AMP + Diphosphate + Phenylacetyl-CoA (R02539, EC 6.2.1.30). Catalysed by phenylacetate-CoA ligase: DESAM_20949, paaK (DESAM_21666), paaK (DESAM_22335).
- L-Leucine <=> 4-Methyl-2-oxopentanoate. L-Leucine + 2-Oxoglutarate <=> 4-Methyl-2-oxopentanoate + L-Glutamate (R01090, EC 2.6.1.42). Catalysed by branched-chain amino acid aminotransferase: DESAM_21933, ilvE.
- Oxaloacetate <=> Phosphoenolpyruvate. ATP + Oxaloacetate <=> ADP + Phosphoenolpyruvate + CO2 (R00341, EC 4.1.1.49). Catalysed by phosphoenolpyruvate carboxykinase (ATP): DESAM_20122.
- D-Mannose 6-phosphate <=> D-Mannose 1-phosphate (R01818, EC 5.4.2.8). Catalysed by phosphomannomutase / phosphoglucomutase: algC.
- Oxaloacetate <=> L-Aspartate. L-Aspartate + 2-Oxoglutarate <=> Oxaloacetate + L-Glutamate (R00355, EC 2.6.1.1). Catalysed by aspartate aminotransferase: DESAM_20796; aspartate aminotransferase: DESAM_21103.
- CO2 <=> Formylmethanofuran. Formylmethanofuran + 2 Oxidized ferredoxin + H2O <=> Methanofuran + 2 Reduced ferredoxin + CO2 + 2 H+ (R03015, EC 1.2.7.12). Catalysed by formylmethanofuran dehydrogenase subunit E: DESAM_20653, DESAM_21854.
- Coenzyme M 7-mercaptoheptanoylthreonine-phosphate heterodisulfide <=> Coenzyme B + Coenzyme M. Coenzyme B + Coenzyme M + 2 Oxidized ferredoxin <=> Coenzyme M 7-mercaptoheptanoylthreonine-phosphate heterodisulfide + 2 Reduced ferredoxin + 2 H+ (R11931, EC 1.8.7.3). Catalysed by heterodisulfide reductase subunit A2: hdrA (DESAM_21330); heterodisulfide reductase subunit B2: DESAM_21331; heterodisulfide reductase subunit C2: DESAM_21332.
- Coenzyme M 7-mercaptoheptanoylthreonine-phosphate heterodisulfide <=> Coenzyme B + Coenzyme M. Coenzyme B + Coenzyme M + 2 Coenzyme F420 + 2 Reduced ferredoxin + 2 H+ <=> Coenzyme M 7-mercaptoheptanoylthreonine-phosphate heterodisulfide + 2 Reduced coenzyme F420 + 2 Oxidized ferredoxin (R11928, EC 1.8.98.4). Catalysed by heterodisulfide reductase subunit A2: hdrA; heterodisulfide reductase subunit B2: DESAM_21331; heterodisulfide reductase subunit C2: DESAM_21332.
- Coenzyme M 7-mercaptoheptanoylthreonine-phosphate heterodisulfide <=> Coenzyme B + Coenzyme M. Coenzyme B + Coenzyme M + 2 Reduced ferredoxin + 2 H+ <=> Coenzyme M 7-mercaptoheptanoylthreonine-phosphate heterodisulfide + 2 Oxidized ferredoxin + 2 Hydrogen (R11943, EC 1.8.98.5). Catalysed by heterodisulfide reductase subunit A2: hdrA; heterodisulfide reductase subunit B2: DESAM_21331; heterodisulfide reductase subunit C2: DESAM_21332; F420-non-reducing hydrogenase iron-sulfur subunit: vhcD (DESAM_21329).
- Coenzyme M 7-mercaptoheptanoylthreonine-phosphate heterodisulfide <=> Coenzyme B + Coenzyme M. Coenzyme B + Coenzyme M + 2 Reduced ferredoxin + 2 CO2 + 2 H+ <=> Coenzyme M 7-mercaptoheptanoylthreonine-phosphate heterodisulfide + 2 Oxidized ferredoxin + 2 Formate (R11944, EC 1.8.98.6). Catalysed by formate dehydrogenase (coenzyme F420) beta subunit: DESAM_21328; heterodisulfide reductase subunit A2: hdrA; heterodisulfide reductase subunit B2: DESAM_21331; heterodisulfide reductase subunit C2: DESAM_21332; F420-non-reducing hydrogenase iron-sulfur subunit: vhcD.
- Anthraniloyl-CoA <=> 2-Methylquinolin-4-ol. Anthraniloyl-CoA + 2 Malonyl-CoA <=> 2-Methylquinolin-4-ol + 3 CO2 + 3 CoA (R12049, EC 2.3.1.-). Catalysed by acyl carrier protein: acpA (DESAM_20243).
- Indoleglycerol phosphate <=> Indole. Indoleglycerol phosphate <=> Indole + D-Glyceraldehyde 3-phosphate (R02340, EC 4.2.1.20). Catalysed by tryptophan synthase alpha chain: trpA; tryptophan synthase beta chain: trpB.
- D-4'-Phosphopantothenate <=> (R)-4'-Phosphopantothenoyl-L-cysteine. CTP + D-4'-Phosphopantothenate + L-Cysteine <=> CMP + Diphosphate + (R)-4'-Phosphopantothenoyl-L-cysteine (R04231, EC 6.3.2.5). Catalysed by phosphopantothenoylcysteine decarboxylase / phosphopantothenate---cysteine ligase: coaBC (DESAM_20730).
- (R)-4'-Phosphopantothenoyl-L-cysteine <=> Pantetheine 4'-phosphate. (R)-4'-Phosphopantothenoyl-L-cysteine <=> Pantetheine 4'-phosphate + CO2 (R03269, EC 4.1.1.36). Catalysed by phosphopantothenoylcysteine decarboxylase / phosphopantothenate---cysteine ligase: coaBC.
- Pantetheine 4'-phosphate <=> Dephospho-CoA. ATP + Pantetheine 4'-phosphate <=> Diphosphate + Dephospho-CoA (R03035, EC 2.7.7.3). Catalysed by pantetheine-phosphate adenylyltransferase: coaD (DESAM_22550).
- Hydroxylamine <=> Nitrite. Hydroxylamine + H2O + 4 Ferricytochrome c <=> Nitrite + 4 Ferrocytochrome c + 5 H+ (R10164, EC 1.7.2.6). Catalysed by hydroxylamine dehydrogenase: DESAM_20150.
- Acetate <=> Acetyl-CoA. ATP + Acetate + CoA <=> AMP + Diphosphate + Acetyl-CoA (R00235, EC 6.2.1.1). Catalysed by acetyl-CoA synthetase: Acsm3 (DESAM_20564), acsA (DESAM_20633), acs (DESAM_20863), acs (DESAM_21612).
- CO2 <=> CO. CO + H2O + 2 Oxidized ferredoxin <=> CO2 + 2 Reduced ferredoxin + 2 H+ (R07157, EC 1.2.7.4). Catalysed by anaerobic carbon-monoxide dehydrogenase iron sulfur subunit: hydN (DESAM_22496).
- CO2 <=> Formate. Formate + NADP+ <=> CO2 + NADPH + H+ (R00134, EC 1.17.1.10). Catalysed by formate dehydrogenase (NADP+) beta subunit: DESAM_22464, DESAM_23223.
- CO2 <=> Formate. CO2 + Hydrogen <=> Formate (R12754, EC 1.17.98.5, 1.17.98.-). Catalysed by iron hydrogenase HydA2: hydA (DESAM_22495).
- 5,10-Methylenetetrahydrofolate <=> 5-Methyltetrahydrofolate. 5-Methyltetrahydrofolate + NAD+ <=> 5,10-Methylenetetrahydrofolate + NADH + H+ (R07168, EC 1.5.1.54). Catalysed by methylenetetrahydrofolate reductase (NADH): DESAM_20089, metF (DESAM_21937).
- O-Phospho-4-hydroxy-L-threonine <=> 2-Amino-3-oxo-4-phosphonooxybutyrate. O-Phospho-4-hydroxy-L-threonine + NAD+ <=> 2-Amino-3-oxo-4-phosphonooxybutyrate + NADH + H+ (R05681, EC 1.1.1.262). Catalysed by 4-hydroxythreonine-4-phosphate dehydrogenase: pdxA (DESAM_21651).
- 2-Amino-3-oxo-4-phosphonooxybutyrate <=> 3-Amino-2-oxopropyl phosphate. 2-Amino-3-oxo-4-phosphonooxybutyrate <=> 3-Amino-2-oxopropyl phosphate + CO2 (R07406, EC 1.1.1.262). Catalysed by 4-hydroxythreonine-4-phosphate dehydrogenase: pdxA.
- 3-Amino-2-oxopropyl phosphate <=> Pyridoxine phosphate. 3-Amino-2-oxopropyl phosphate + 1-Deoxy-D-xylulose 5-phosphate <=> Pyridoxine phosphate + Orthophosphate + 2 H2O (R05838, EC 2.6.99.2). Catalysed by pyridoxine 5-phosphate synthase: pdxJ (DESAM_22264).
- O-Phospho-L-serine <=> N-[(2S)-2-Amino-2-carboxyethyl]-L-glutamate. O-Phospho-L-serine + L-Glutamate <=> N-[(2S)-2-Amino-2-carboxyethyl]-L-glutamate + Orthophosphate (R11705, EC 2.5.1.140). Catalysed by N-(2-amino-2-carboxyethyl)-L-glutamate synthase: DESAM_20014.
- Thiamin monophosphate <=> Thiamine. Thiamin monophosphate + H2O <=> Thiamine + Orthophosphate (R02135, EC 3.1.3.1, 3.1.3.100). Catalysed by alkaline phosphatase: DESAM_22108, DESAM_22456; ribosome biogenesis GTPase / thiamine phosphate phosphatase: rsgA (DESAM_22516).
- UDP-N-acetyl-alpha-D-glucosamine <=> UDP-2-acetamido-2,6-dideoxy-beta-L-arabino-hexos-4-ulose. UDP-N-acetyl-alpha-D-glucosamine <=> UDP-2-acetamido-2,6-dideoxy-beta-L-arabino-hexos-4-ulose + H2O (R09697, EC 4.2.1.115). Catalysed by UDP-N-acetylglucosamine 4,6-dehydratase: DESAM_21320.
- 3-Ureidopropionate <=> beta-Alanine. 3-Ureidopropionate + H2O <=> beta-Alanine + CO2 + Ammonia (R00905, EC 3.5.1.6). Catalysed by beta-ureidopropionase / N-carbamoyl-L-amino-acid hydrolase: DESAM_22082.
- (R)-3-Ureidoisobutyrate <=> (R)-3-Amino-2-methylpropanoate. (R)-3-Ureidoisobutyrate + H2O <=> (R)-3-Amino-2-methylpropanoate + CO2 + Ammonia (R04666, EC 3.5.1.6). Catalysed by beta-ureidopropionase / N-carbamoyl-L-amino-acid hydrolase: DESAM_22082.
- (S)-Malate <=> Glyoxylate. (S)-Malate + CoA <=> Acetyl-CoA + H2O + Glyoxylate (R00472, EC 2.3.3.9). Catalysed by malate synthase: glcB (DESAM_23240).
